Oxidative phosphorylation in Providencia alcalifaciens RIMD 1656011
Subsystem of AGORA2 Providencia alcalifaciens RIMD 1656011, a genome-scale metabolic model of Providencia alcalifaciens RIMD 1656011, version 2.01. It holds 3 reactions and 4 genes.
Reactions are grouped by the subsystem they have in other AGORA2 strains.

1. Cytochrome c peroxidase (CCP), EC 1.11.1.5
   2 Ferrocytochrome C + Hydrogen peroxide + 2 H+ → 2 Ferricytochrome c + 2 H2O  (cytoplasm)
   Genes: HMPREF1565_RS04900 or HMPREF1565_RS17625

2. Inorganic Diphosphatase (PPA), EC 3.6.1.1
   H2O + Diphosphate → H+ + 2 phosphate  (cytoplasm)
   Genes: HMPREF1565_RS18020

3. Inorganic Triphosphatase (PPA2), EC 3.6.1.25
   H2O + triphosphate(5-) → H+ + phosphate + Diphosphate  (cytoplasm)
   Genes: HMPREF1565_RS16160

Genes: HMPREF1565_RS04900, HMPREF1565_RS17625, HMPREF1565_RS18020, HMPREF1565_RS16160